Glutathione metabolism in Campylobacter jejuni 32488
Subsystem of 1338035.3 (emmamglass/PATHGENN), a genome-scale metabolic model of Campylobacter jejuni 32488. It holds 6 reactions and 6 genes.
The model file names no subsystems; reactions are grouped by the subsystem or pathway that their identifiers have in BiGG, VMH, KEGG or MetaCyc, so a group may be only a fragment of its pathway.
Identifiers like cje:Cj0929 are KEGG genes, often of other species, which seem to stand in for this genome's matching genes.

1. Cytosol Aminopeptidase, EC 3.4.11.1, 3.4.11.2, 3.4.11.23
   H2O + R-S-Cysteinylglycine ⇌ Glycine + R-S-Alanine  (cytosol)
   Genes: cje:Cj0929 or cjz:M635_00365 or dsf:UWK_00061

2. L-cysteinylglycine dipeptidase, EC 3.4.11.1, 3.4.11.2, 3.4.11.23
   Cys-Gly + H2O ⇌ L-Cysteine + Glycine  (cytosol)
   Genes: cje:Cj0929 or cjz:M635_00365 or dsf:UWK_00061

3. 5-OXOPROLINASE-(ATP-HYDROLYSING)-RXN, EC 3.5.2.9
   5-Oxoproline + 2 H2O + ATP ⇌ L-Glutamate + ADP + Phosphate + H+  (cytosol)
   Genes: pls:VT03_29825

4. Isocitrate Dehydrogenase (Nadp+), EC 1.1.1.42
   NADP + Isocitrate → NADPH + CO2 + 2-Oxoglutarate  (cytosol)
   Genes: cje:Cj0531

5. gamma-L-Glutamyl-L-cysteinyl-glycine:spermidine ligase (ADP-forming), EC 6.3.1.8, 6.3.1.9
   GSH + Spermidine + ATP → Glutathionylspermidine + Phosphate + ADP + H+  (cytosol)
   Genes: hpit:NCTC13334_00926

6. gamma-L-Glutamyl-L-cysteinyl-glycine:spermidine amidase, EC 3.5.1.-, 3.5.1.78
   H2O + Glutathionylspermidine ⇌ GSH + Spermidine  (cytosol)
   Genes: hpit:NCTC13334_00926